9-cis, 11-trans-octadecadienoyl-CoA degradation (isomerase-dependent, yeast) in an organism or community that the file does not name
Subsystem of bin_038 (David-Lee86/min-com-choc), a genome-scale metabolic model of an organism or community that the file does not name. It holds 10 reactions and 2 genes.

1. RXN-14795
   9-cis, 11-trans-octadecadienoyl-CoA + 2 CoA + 2 NAD+ + 2 dioxygen + 2 H2O -> 5-cis, 7-trans-tetradecadienoyl-CoA + 2 acetyl-CoA + 2 NADH + 2 hydrogen peroxide + 2 H+  (cytosol)

2. RXN-14796
   5-cis, 7-trans-tetradecadienoyl-CoA + dioxygen -> 2-trans, 5-cis, 7-trans-tetradecatrienoyl-CoA + hydrogen peroxide  (cytosol)

3. RXN-14797
   2-trans, 5-cis, 7-trans-tetradecatrienoyl-CoA + H2O -> (3R)-hydroxy- 5-cis, 7-trans-tetradecadienoyl-CoA  (cytosol)

4. RXN-14798
   (3R)-hydroxy- 5-cis, 7-trans-tetradecadienoyl-CoA + NAD+ -> 5-cis, 7-trans-3-oxo-tetradecadienoyl-CoA + NADH + H+  (cytosol)

5. RXN-14799
   5-cis, 7-trans-3-oxo-tetradecadienoyl-CoA + CoA -> (3Z,5E)-dodec-3,5-dienoyl-CoA + acetyl-CoA  (cytosol)
   Genes: (bin_038_contig6_1814474_1815697_+) or (bin_038_contig6_2125978_2127216_-)

6. RXN-14800
   (3Z,5E)-dodec-3,5-dienoyl-CoA -> (2E,5E)-dodeca-2,5-dienoyl-CoA  (cytosol)

7. RXN-14801
   (2E,5E)-dodeca-2,5-dienoyl-CoA + H2O -> (3R)-hydroxy-5-trans-dodecenoyl-CoA  (cytosol)

8. RXN-14802
   (3R)-hydroxy-5-trans-dodecenoyl-CoA + NAD+ -> (5E)-3-oxo-dodec-5-enoyl-CoA + NADH + H+  (cytosol)

9. RXN-14803
   (5E)-3-oxo-dodec-5-enoyl-CoA + CoA -> (3E)-dec-3-enoyl-CoA + acetyl-CoA  (cytosol)
   Genes: (bin_038_contig6_1814474_1815697_+) or (bin_038_contig6_2125978_2127216_-)

10. RXN-14804
   (3E)-dec-3-enoyl-CoA <-> (2E)-dec-2-enoyl-CoA  (cytosol)